Pathway: Carbon fixation pathways in prokaryotes - Rhodococcus sp. M8-33
KEGG pathway rhoq00720
Organism: Rhodococcus sp. M8-33 (Prokaryotes > Bacteria > Actinomycetota > Rhodococcus)
Projected from a reference pathway through KEGG orthologs, so not all of it need apply to this organism.
Only part of this genome's gene assignments is listed here.
Class: Metabolism > Energy metabolism

## Reactions
(S)-Methylmalonyl-CoA => (R)-Methylmalonyl-CoA. (R)-Methylmalonyl-CoA <=> (S)-Methylmalonyl-CoA (R02765, EC 5.1.99.1). Catalysed by methylmalonyl-CoA/ethylmalonyl-CoA epimerase: mce (QWW98_00040).
(R)-Methylmalonyl-CoA <=> Succinyl-CoA (R00833, EC 5.4.99.2). Catalysed by methylmalonyl-CoA mutase: mutA (QWW98_03170), scpA (QWW98_03175).
Succinate <=> Fumarate. Quinone + Succinate <=> Hydroquinone + Fumarate (R02164, EC 1.3.5.1). Catalysed by succinate dehydrogenase flavoprotein subunit: sdhA (QWW98_07420); succinate dehydrogenase cytochrome b subunit: sdhC (QWW98_07410).
Acetoacetyl-CoA => Acetyl-CoA. 2 Acetyl-CoA <=> CoA + Acetoacetyl-CoA (R00238, EC 2.3.1.9). Catalysed by acetyl-CoA C-acetyltransferase: QWW98_16825.
Acetyl-CoA => Pyruvate. 2 Reduced ferredoxin + Acetyl-CoA + CO2 + 2 H+ <=> 2 Oxidized ferredoxin + Pyruvate + CoA (R01196, EC 1.2.7.1). Catalysed by pyruvate-ferredoxin/flavodoxin oxidoreductase: nifJ (QWW98_14065).
Acetyl-CoA => Pyruvate. Pyruvate + CoA + Oxidized flavodoxin <=> Acetyl-CoA + CO2 + Reduced flavodoxin (R10866, EC 1.2.8.1). Catalysed by pyruvate-ferredoxin/flavodoxin oxidoreductase: nifJ.
Phosphoenolpyruvate => Oxaloacetate. Orthophosphate + Oxaloacetate <=> H2O + Phosphoenolpyruvate + CO2 (R00345, EC 4.1.1.31). Catalysed by phosphoenolpyruvate carboxylase: ppc (QWW98_02930).
Oxaloacetate => (S)-Malate. (S)-Malate + NAD+ <=> Oxaloacetate + NADH + H+ (R00342, EC 1.1.1.37). Catalysed by malate dehydrogenase: QWW98_02090.
Succinate => Succinyl-CoA. ATP + Succinate + CoA <=> ADP + Orthophosphate + Succinyl-CoA (R00405, EC 6.2.1.5). Catalysed by succinyl-CoA synthetase alpha subunit: sucD (QWW98_24375); succinyl-CoA synthetase beta subunit: sucC (QWW98_24370).
Isocitrate => cis-Aconitate. Isocitrate <=> cis-Aconitate + H2O (R01900, EC 4.2.1.3). Catalysed by aconitate hydratase A / 2-methylisocitrate dehydratase: acnA (QWW98_03090).
cis-Aconitate => Citrate. Citrate <=> cis-Aconitate + H2O (R01325, EC 4.2.1.3). Catalysed by aconitate hydratase A / 2-methylisocitrate dehydratase: acnA.
5,10-Methylenetetrahydrofolate => 5-Methyltetrahydrofolate. 5-Methyltetrahydrofolate + NAD+ <=> 5,10-Methylenetetrahydrofolate + NADH + H+ (R07168, EC 1.5.1.54). Catalysed by methylenetetrahydrofolate reductase (NADH): metF (QWW98_05155).
Acetyl-CoA <=> Acetyl phosphate. Acetyl-CoA + Orthophosphate <=> CoA + Acetyl phosphate (R00230, EC 2.3.1.8). Catalysed by phosphate acetyltransferase: pta (QWW98_09955).
Acetate => Acetyl-CoA. ATP + Acetate + CoA <=> AMP + Diphosphate + Acetyl-CoA (R00235, EC 6.2.1.1). Catalysed by acetyl-CoA synthetase: QWW98_01310.

## Modules complete in this genome
Phosphate acetyltransferase-acetate kinase pathway, acetyl-CoA => acetate (M00579)
